AGORA2 Succiniclasticum ruminis DSM 9236: Pyruvate metabolism
Organism: Succiniclasticum ruminis DSM 9236
9 reactions and 7 genes.

- Acetyl-CoA + Carboxybiotin-carboxyl-carrier protein => Holocarboxylase (biotin covalent bound to Lys residue of apoC) + Malonyl-CoA in the cytosol. Acetyl-CoA:carbon-dioxide ligase (ADP-forming) (EC 6.4.1.2), encoded by BM159_RS01170 and BM159_RS01170.
- butanol + Nicotinamide adenine dinucleotide <=> Butanal + proton + Nicotinamide adenine dinucleotide - reduced in the cytosol. alcohol dehydrogenase (butanol) (EC 1.1.1.-), encoded by unknown gene and BM159_RS03830.
- 2 Ferricytochrome c + L-lactate => 2 Ferrocytochrome C + 2 proton + Pyruvate in the cytosol. L-Lactate dehydrogenase, irreversible, encoded by BM159_RS03600.
- Acetyl-CoA + Carbon dioxide + Reduced ferredoxin <=> Coenzyme A + Oxidized ferredoxin + proton + Pyruvate in the cytosol. Pyruvate-flavodoxin oxidoreductase (EC 1.2.7.-) (EC 1.2.7.1), encoded by BM159_RS01265.
- L-lactate + Ubiquinone-8 => Pyruvate + Ubiquinol-8 in the cytosol. L-Lactate dehydrogenase (ubiquinone) (EC 1.1.2.3), encoded by BM159_RS03600.
- L-lactate + Menaquinone 8 => Menaquinol 8 + Pyruvate in the cytosol. L-Lactate dehydrogenase (menaquinone) (EC 1.1.2.3), encoded by BM159_RS03600.
- L-malate + Nicotinamide adenine dinucleotide phosphate => Carbon dioxide + Nicotinamide adenine dinucleotide phosphate - reduced + Pyruvate in the cytosol. Malic Enzyme (NADP) (EC 1.1.1.40), encoded by BM159_RS08860.
- Water + (R)-S-lactoylglutathionate(1-) => Reduced glutathione + proton + D-lactate in the cytosol. Hydroxyacylglutathione Hydrolase (EC 3.1.2.6), encoded by BM159_RS05025.
- Reduced glutathione + methylglyoxal => (R)-S-lactoylglutathionate(1-) in the cytosol. Lactoylglutathione Lyase (EC 4.4.1.5), encoded by BM159_RS04120.

Genes: BM159_RS01170, BM159_RS03830, BM159_RS05025, BM159_RS04120, BM159_RS03600, BM159_RS08860, BM159_RS01265